Reactions with no subsystem in Psychrobacter arcticus (strain DSM 17307 / 273-4) (part 4 of 5)
Subsystem of Path2Models BMID000000141707, a genome-scale metabolic model of Psychrobacter arcticus (strain DSM 17307 / 273-4). It holds 686 reactions and 407 genes.

- holo-[acyl-carrier protein] + malonyl-CoA ⇌ CoA + a malonate decarboxylase (malonyl form) in the intracellular. MNXR63809_i (EC 2.3.1.-), no gene assigned.
- H2O + a stearoyl-[acp] ⇌ H(+) + stearate + holo-[acyl-carrier protein] in the intracellular. MNXR63775_i (EC 3.1.2.14), no gene assigned.
- thioredoxin + a protein-L-methionine-(S)-S-oxide ⇌ thioredoxin disulfide + H2O + L-methionine zwitterion in the intracellular. MNXR63596_i (EC 1.8.4.11), encoded by MetaCyc_GI3A_1074_MONOMER or MetaCyc_GI3A_1995_MONOMER.
- H2O + a protein with N-terminal methionine ⇌ L-methionine zwitterion + a peptide in the intracellular. MNXR61744_i (EC 3.4.11.18), encoded by MetaCyc_GI3A_411_MONOMER.
- protein polypeptide chain ⇌ a peptide in the intracellular. MNXR61742_i (EC 3.4.11.15, 3.4.11.20, 3.4.11.21, 3.4.11.3, 3.4.11.6, 3.4.18.1, 3.4.21.-, 3.4.21.1, 3.4.21.10, 3.4.21.100, 3.4.21.102, 3.4.21.103, 3.4.21.106, 3.4.21.107, 3.4.21.108, 3.4.21.109, 3.4.21.112, 3.4.21.117, 3.4.21.118, 3.4.21.12, 3.4.21.19, 3.4.21.2, 3.4.21.20, 3.4.21.25, 3.4.21.26, 3.4.21.3, 3.4.21.34, 3.4.21.35, 3.4.21.36, 3.4.21.37, 3.4.21.39, 3.4.21.4, 3.4.21.48, 3.4.21.49, 3.4.21.50, 3.4.21.53, 3.4.21.57, 3.4.21.59, 3.4.21.61, 3.4.21.62, 3.4.21.63, 3.4.21.64, 3.4.21.65, 3.4.21.66, 3.4.21.67, 3.4.21.70, 3.4.21.71, 3.4.21.76, 3.4.21.78, 3.4.21.79, 3.4.21.80, 3.4.21.81, 3.4.21.82, 3.4.21.90, 3.4.21.91, 3.4.21.92, 3.4.21.93, 3.4.21.94, 3.4.21.96, 3.4.21.97, 3.4.21.99, 3.4.22.1, 3.4.22.10, 3.4.22.15, 3.4.22.16, 3.4.22.2, 3.4.22.25, 3.4.22.27, 3.4.22.3, 3.4.22.30, 3.4.22.31, 3.4.22.32, 3.4.22.33, 3.4.22.34, 3.4.22.35, 3.4.22.37, 3.4.22.38, 3.4.22.39, 3.4.22.41, 3.4.22.42, 3.4.22.43, 3.4.22.44, 3.4.22.46, 3.4.22.47, 3.4.22.48, 3.4.22.50, 3.4.22.51, 3.4.22.52, 3.4.22.6, 3.4.22.67, 3.4.22.7, 3.4.22.8, 3.4.23.1, 3.4.23.12, 3.4.23.16, 3.4.23.18, 3.4.23.19, 3.4.23.2, 3.4.23.20, 3.4.23.21, 3.4.23.22, 3.4.23.23, 3.4.23.24, 3.4.23.25, 3.4.23.26, 3.4.23.28, 3.4.23.29, 3.4.23.3, 3.4.23.30, 3.4.23.31, 3.4.23.32, 3.4.23.34, 3.4.23.40, 3.4.23.41, 3.4.23.42, 3.4.23.44, 3.4.23.47, 3.4.23.49, 3.4.23.5, 3.4.24.1, 3.4.24.11, 3.4.24.12, 3.4.24.15, 3.4.24.17, 3.4.24.18, 3.4.24.20, 3.4.24.21, 3.4.24.22, 3.4.24.23, 3.4.24.24, 3.4.24.25, 3.4.24.26, 3.4.24.27, 3.4.24.28, 3.4.24.29, 3.4.24.30, 3.4.24.31, 3.4.24.33, 3.4.24.34, 3.4.24.35, 3.4.24.36, 3.4.24.37, 3.4.24.38, 3.4.24.39, 3.4.24.40, 3.4.24.41, 3.4.24.42, 3.4.24.43, 3.4.24.44, 3.4.24.45, 3.4.24.46, 3.4.24.47, 3.4.24.48, 3.4.24.49, 3.4.24.50, 3.4.24.51, 3.4.24.52, 3.4.24.53, 3.4.24.54, 3.4.24.6, 3.4.24.60, 3.4.24.61, 3.4.24.62, 3.4.24.63, 3.4.24.65, 3.4.24.66, 3.4.24.67, 3.4.24.69, 3.4.24.72, 3.4.24.73, 3.4.24.74, 3.4.24.78, 3.4.24.81, 3.4.24.83, 3.4.24.85, 3.4.25.1, 5.3.4.1), encoded by MetaCyc_GI3A_149_MONOMER or MetaCyc_GI3A_1302_MONOMER or MetaCyc_GI3A_1702_MONOMER or MetaCyc_GI3A_293_MONOMER or MetaCyc_GI3A_1234_MONOMER or MetaCyc_GI3A_1534_MONOMER or MetaCyc_GI3A_1986_MONOMER or MetaCyc_GI3A_1987_MONOMER or MetaCyc_GI3A_263_MONOMER.
- oligopeptide ⇌ a peptide in the intracellular. MNXR61783_i (EC 3.4.21.83, 3.4.24.16, 3.4.24.70), encoded by MetaCyc_GI3A_80_MONOMER or MetaCyc_GI3A_293_MONOMER or MetaCyc_GI3A_1234_MONOMER.
- a cleaved type IV prepillin + a peptide ⇌ a type IV prepillin in the intracellular. MNXR61801_i (EC 3.4.23.43), encoded by MetaCyc_GI3A_62_MONOMER.
- H2O + a peptide ⇌ an L-amino acid + a peptide in the intracellular. MNXR61739_i (EC 3.4.11.1, 3.4.11.14, 3.4.11.16, 3.4.11.9, 3.4.16.5, 3.4.17.1, 3.4.17.18, 3.4.17.19), encoded by MetaCyc_GI3A_43_MONOMER or MetaCyc_GI3A_2024_MONOMER.
- 5-L-glutamyl amino acid + a peptide ⇌ a (5-L-glutamyl)-L-peptide + an L-amino acid in the intracellular. MNXR61958_i (EC 2.3.2.2), encoded by MetaCyc_GI3A_1208_MONOMER.
- H2O + protein polypeptide chain ⇌ a peptide in the intracellular. MNXR61807_i (EC 3.4.24.-, 3.4.24.55, 3.4.24.76, 3.4.24.77), encoded by MetaCyc_GI3A_293_MONOMER or MetaCyc_GI3A_1234_MONOMER.
- a peptide ⇌ a factor VIIIa in the intracellular. MNXR62214_i (EC 3.4.21.69), encoded by MetaCyc_GI3A_1035_MONOMER.
- a peptide ⇌ a factor Va in the intracellular. MNXR61780_i (EC 3.4.21.69), encoded by MetaCyc_GI3A_1035_MONOMER.
- H2O + peptidoglycan ⇌ N-acetylmuramate + a peptide in the intracellular. MNXR61806_i (EC 3.4.24.32, 3.5.1.28), encoded by MetaCyc_GI3A_456_MONOMER.
- H2O + a peptide with a leader sequence ⇌ a leader sequence + a peptide in the intracellular. MNXR61786_i (EC 3.4.21.89), encoded by MetaCyc_GI3A_813_MONOMER or MetaCyc_GI3A_342_MONOMER.
- H2O + a O-sialoglycoprotein ⇌ a peptide in the intracellular. MNXR61809_i (EC 3.4.24.57), encoded by MetaCyc_GI3A_220_MONOMER.
- thioredoxin + ribonucleoside diphosphate ⇌ thioredoxin disulfide + H2O + 2'-deoxyribonucleoside diphosphate in the intracellular. 2'-Deoxyribonucleoside diphosphate:oxidized-thioredoxin 2'-oxidoreductase (EC 1.17.4.1), encoded by MetaCyc_GI3A_1295_MONOMER or MetaCyc_GI3A_1300_MONOMER. KEGG R04294.
- thioredoxin ⇌ thioredoxin disulfide + 2 e(-) in the intracellular. MNXR64198_i, no gene assigned.
- a DNA containing 6-O-methylguanine + peptidyl-cysteine ⇌ DNA (without 6-O-methylguanine) + a protein-S-methyl-L-cysteine in the intracellular. MNXR61487_i (EC 2.1.1.63), encoded by MetaCyc_GI3A_964_MONOMER.
- H(+) + NADH(2-) + 3-methoxy-4-hydroxyphenylglycolaldehyde ⇌ 3-methoxy-4-hydroxyphenylglycol + NAD(+) in the intracellular. MNXR21100_i (EC 1.1.1.1), encoded by MetaCyc_GI3A_11_MONOMER or MetaCyc_GI3A_1714_MONOMER or MetaCyc_GI3A_2058_MONOMER.
- H(+) + NADH(2-) + ketone ⇌ a secondary alcohol + NAD(+) in the intracellular. Secondary_alcohol:NAD+ oxidoreductase (EC 1.1.1.1, 1.1.1.-), encoded by MetaCyc_GI3A_11_MONOMER or MetaCyc_GI3A_1714_MONOMER or MetaCyc_GI3A_2058_MONOMER. KEGG R00624.
- H(+) + NADH(2-) + 3-methylthiopropanal ⇌ 3-methylthiopropanol + NAD(+) in the intracellular. MNXR22914_i (EC 1.1.1.1), encoded by MetaCyc_GI3A_11_MONOMER or MetaCyc_GI3A_1714_MONOMER or MetaCyc_GI3A_2058_MONOMER.
- H2O + fatty aldehyde + NAD(+) ⇌ 2 H(+) + NADH(2-) + a straight chain 2,3,4-saturated fatty acid in the intracellular. MNXR64148_i (EC 1.2.1.-), encoded by MetaCyc_GI3A_1382_MONOMER.
- diphosphate(3-) + AMP + a straight chain 2,3,4-saturated fatty acyl CoA ⇌ CoA + ATP + a straight chain 2,3,4-saturated fatty acid in the intracellular. MNXR64149_i (EC 6.2.1.-), no gene assigned.
- H2O + octanal + NAD(+) ⇌ 2 H(+) + NADH(2-) + octanoate in the intracellular. MNXR20704_i (EC 1.2.1.3), encoded by MetaCyc_GI3A_1654_MONOMER or MetaCyc_GI3A_1382_MONOMER.
- phytenal: C20H38O + NAD(+) + H2O ⇌ phytenate: C20H37O2 + NADH(2-) + 2 H(+) in the intracellular. RXN66-479, encoded by MetaCyc_GI3A_1382_MONOMER.
- 2 H(+) + NADH(2-) + (2-trans-6-trans)-farnesoate ⇌ (2E,6E)-farnesal + H2O + NAD(+) in the intracellular. MNXR62414_i (EC 1.2.1.3), no gene assigned.
- H2O + NAD(+) + 3-dimethylsulfoniopropionaldehyde ⇌ 2 H(+) + NADH(2-) + S,S-dimethyl-beta-propiothetin in the intracellular. MNXR24001_i (EC 1.2.1.3), encoded by MetaCyc_GI3A_1382_MONOMER.
- H2O + D-glyceraldehyde 3-phosphate + NAD(+) ⇌ 2 H(+) + NADH(2-) + 3-phospho-D-glycerate in the intracellular. MNXR22555_i (EC 1.2.1.3), encoded by MetaCyc_GI3A_1382_MONOMER.
- H(+) + NADH(2-) + bicarbonate + propanoyl-CoA ⇌ CoA + H2O + NAD(+) + (S)-methylmalonate semialdehyde in the intracellular. MNXR62331_i (EC 1.2.1.27), no gene assigned.
- (R)-methylmalonate-semialdehyde ⇌ (S)-methylmalonate semialdehyde in the intracellular. RXN-14056, no gene assigned.
- H(+) + NADH(2-) + 3-oxodecanoyl-CoA ⇌ (S)-3-hydroxydecanoyl-CoA + NAD(+) in the intracellular. MNXR62610_i (EC 1.1.1.35), encoded by MetaCyc_GI3A_849_MONOMER or MetaCyc_GI3A_1202_MONOMER or MetaCyc_GI3A_1432_MONOMER or MetaCyc_GI3A_1979_MONOMER.
- H(+) + NADH(2-) + 3-oxohexanoyl-CoA ⇌ (S)-3-hydroxyhexanoyl-CoA + NAD(+) in the intracellular. MNXR62629_i (EC 1.1.1.35), encoded by MetaCyc_GI3A_849_MONOMER or MetaCyc_GI3A_1202_MONOMER or MetaCyc_GI3A_1432_MONOMER or MetaCyc_GI3A_1979_MONOMER.
- H(+) + NADH(2-) + 4-hydroxybenzoyl-acetyl-CoA ⇌ 3-(4-hydroxyphenyl)-3-hydroxy-propionyl-CoA + NAD(+) in the intracellular. MNXR21331_i (EC 1.1.1.35), encoded by MetaCyc_GI3A_849_MONOMER or MetaCyc_GI3A_1202_MONOMER or MetaCyc_GI3A_1432_MONOMER or MetaCyc_GI3A_1979_MONOMER.
- H2O + 4-coumaroyl-CoA ⇌ 3-(4-hydroxyphenyl)-3-hydroxy-propionyl-CoA in the intracellular. MNXR21330_i (EC 4.2.1.17), encoded by MetaCyc_GI3A_359_MONOMER or MetaCyc_GI3A_780_MONOMER or MetaCyc_GI3A_931_MONOMER or MetaCyc_GI3A_932_MONOMER or MetaCyc_GI3A_1203_MONOMER.
- H(+) + NADH(2-) + 3-[(3aS,4S,5R,7aS)-5-hydroxy-7a-methyl-1-oxo-octahydro-1H-inden-4-yl]-3-oxopropanoyl-CoA ⇌ NAD(+) + 3-[(3aS,4S,5R,7aS)-5-hydroxy-7a-methyl-1-oxo-octahydro-1H-inden-4-yl]-3-hydroxypropanoyl-CoA in the intracellular. MNXR22345_i (EC 1.1.1.35), encoded by MetaCyc_GI3A_849_MONOMER or MetaCyc_GI3A_1202_MONOMER or MetaCyc_GI3A_1432_MONOMER or MetaCyc_GI3A_1979_MONOMER.
- H2O + (2E)-3-[(3aS,4S,5R,7aS)-5-hydroxy-7a-methyl-1-oxo-octahydro-1H-inden-4-yl]prop-2-enoyl-CoA ⇌ 3-[(3aS,4S,5R,7aS)-5-hydroxy-7a-methyl-1-oxo-octahydro-1H-inden-4-yl]-3-hydroxypropanoyl-CoA in the intracellular. MNXR22344_i (EC 4.2.1.-), no gene assigned.
- H(+) + NADH(2-) + acetoacetyl-CoA ⇌ (S)-3-hydroxybutanoyl-CoA(4-) + NAD(+) in the intracellular. MNXR62429_i (EC 1.1.1.35), encoded by MetaCyc_GI3A_849_MONOMER or MetaCyc_GI3A_1202_MONOMER or MetaCyc_GI3A_1432_MONOMER or MetaCyc_GI3A_1979_MONOMER.
- H(+) + NADH(2-) + 3,22-dioxochol-4-en-24-oyl-CoA ⇌ NAD(+) + 22-hydroxy-3-oxochol-4-en-24-oyl-CoA in the intracellular. MNXR22324_i (EC 1.1.1.35), encoded by MetaCyc_GI3A_849_MONOMER or MetaCyc_GI3A_1202_MONOMER or MetaCyc_GI3A_1432_MONOMER or MetaCyc_GI3A_1979_MONOMER.
- H(+) + NADH(2-) + 3,24-dioxocholest-4-en-26-oyl-CoA ⇌ NAD(+) + 24-hydroxy-3-oxocholest-4-en-26-oyl-CoA in the intracellular. MNXR22320_i (EC 1.1.1.35), encoded by MetaCyc_GI3A_849_MONOMER or MetaCyc_GI3A_1202_MONOMER or MetaCyc_GI3A_1432_MONOMER or MetaCyc_GI3A_1979_MONOMER.
- DNA + NAD(+) + (deoxynucleotides)(m) ⇌ AMP + beta-nicotinamide D-ribonucleotide + (deoxynucleotides)(m) in the intracellular. MNXR61938_i (EC 6.5.1.2), encoded by MetaCyc_GI3A_329_MONOMER.
- CoA + 4-methyl-2-oxopentanoate + NAD(+) ⇌ NADH(2-) + CO(2) + isovaleryl-CoA in the intracellular. MNXR61624_i (EC 1.2.1.-), encoded by MetaCyc_GI3A_106_MONOMER.
- a [apo BCAA dehydrogenase E2 protein] N6-S-[3-methylbutanoyl]dihydrolipoyl-L-lysine + CoA ⇌ an [apo BCAA dehydrogenase E2 protein] N6-dihydrolipoyl-L-lysine + isovaleryl-CoA in the intracellular. MNXR61993_i (EC 2.3.1.168), no gene assigned.
- isobutyryl-CoA + an [apo BCAA dehydrogenase E2 protein] N6-dihydrolipoyl-L-lysine ⇌ an [apo BCAA dehydrogenase E2 protein] N6-S-[2-methylpropanoyl]dihydrolipoyl-L-lysine + CoA in the intracellular. MNXR19382_i (EC 2.3.1.168), no gene assigned.
- H(+) + 3-methyl-2-oxobutanoate + an [apo BCAA dehydrogenase E2 protein] N6-lipoyl-L-lysine ⇌ an [apo BCAA dehydrogenase E2 protein] N6-S-[2-methylpropanoyl]dihydrolipoyl-L-lysine + CO(2) in the intracellular. MNXR61463_i (EC 1.2.4.4), no gene assigned.
- 2 H(+) + L-2-amino-3-oxobutanoate ⇌ ammonioacetone + CO(2) in the intracellular. R03758 (EC 1.1.1.103), no gene assigned. KEGG R03758.
- 3 H(+) + 4-coumaroyl-CoA + 3 malonyl-CoA ⇌ 4 CoA + 2',4,4',6'-tetrahydroxychalcone + 3 CO(2) in the intracellular. MNXR62047_i (EC 2.3.1.74), encoded by MetaCyc_GI3A_436_MONOMER.
- H(+) + pyruvate + a [pyruvate dehydrogenase E2 protein] N6-lipoyl-L-lysine ⇌ CO(2) + a [pyruvate dehydrogenase E2 protein] N6-S-acetyldihydrolipoyl-L-lysine in the intracellular. MNXR24112_i (EC 1.2.4.1), encoded by MetaCyc_GI3A_1360_MONOMER.
- Thiamine diphosphate + a [pyruvate dehydrogenase E2 protein] N6-S-acetyldihydrolipoyl-L-lysine ⇌ a [pyruvate dehydrogenase E2 protein] N6-lipoyl-L-lysine + 2-Hydroxyethyl-ThPP in the intracellular. MNXR62612_i, encoded by MetaCyc_GI3A_1360_MONOMER.
- H(+) + NADH(2-) + a [pyruvate dehydrogenase E2 protein] N6-lipoyl-L-lysine ⇌ a [pyruvate dehydrogenase E2 protein] N6-dihydrolipoyl-L-lysine + NAD(+) in the intracellular. MNXR24110_i (EC 1.8.1.4), encoded by MetaCyc_GI3A_106_MONOMER or MetaCyc_GI3A_795_MONOMER.
- CoA + a [pyruvate dehydrogenase E2 protein] N6-S-acetyldihydrolipoyl-L-lysine ⇌ a [pyruvate dehydrogenase E2 protein] N6-dihydrolipoyl-L-lysine + acetyl-CoA(4-) in the intracellular. MNXR24111_i (EC 2.3.1.12), encoded by MetaCyc_GI3A_1359_MONOMER.
- CoA + 3-oxoadipyl-CoA(5-) ⇌ acetyl-CoA(4-) + succinyl-CoA in the intracellular. MNXR63213_i (EC 2.3.1.174), encoded by MetaCyc_GI3A_1201_MONOMER.
- H2O + (S)-2,3,4,5-tetrahydrodipicolinate(2-) + succinyl-CoA ⇌ CoA + L-2-succinylamino-6-oxoheptanedioate(3-) in the intracellular. MNXR64196_i (EC 2.3.1.117), encoded by MetaCyc_GI3A_763_MONOMER.
- H(+) + CoA + N(2)-(3-carboxylatopropionyl)-L-arginine(1-) ⇌ L-argininium(1+) + succinyl-CoA in the intracellular. MNXR61879_i (EC 2.3.1.109), no gene assigned.
- acetoacetate + succinyl-CoA ⇌ succinate(2-) + acetoacetyl-CoA in the intracellular. MNXR64155_i (EC 2.8.3.5), encoded by MetaCyc_GI3A_1463_MONOMER.
- CoA + acetoacetyl-CoA ⇌ 2 acetyl-CoA(4-) in the intracellular. MNXR61851_i (EC 2.3.1.9), encoded by MetaCyc_GI3A_261_MONOMER or MetaCyc_GI3A_1201_MONOMER or MetaCyc_GI3A_1431_MONOMER.
- CoA + 2-methylacetoacetyl-CoA(4-) ⇌ acetyl-CoA(4-) + propanoyl-CoA in the intracellular. MNXR62028_i (EC 2.3.1.9), encoded by MetaCyc_GI3A_261_MONOMER or MetaCyc_GI3A_1201_MONOMER or MetaCyc_GI3A_1431_MONOMER.
- H(+) + ADP + phosphate + (S)-methylmalonyl-CoA ⇌ ATP + bicarbonate + propanoyl-CoA in the intracellular. MNXR62080_i (EC 6.4.1.3), encoded by MetaCyc_GI3A_318_MONOMER.
- H(+) + ADP + phosphate + 3-methylglutaconyl-CoA ⇌ ATP + bicarbonate + 3-methylcrotonyl-CoA in the intracellular. MNXR62030_i (EC 6.4.1.4), encoded by MetaCyc_GI3A_320_MONOMER.
- H(+) + a carboxylated-biotinylated [BCCP dimer] + ADP + phosphate ⇌ ATP + bicarbonate + a biotinylated [BCCP dimer] in the intracellular. MNXR20175_i (EC 6.3.4.14), encoded by MetaCyc_GI3A_1132_MONOMER or MetaCyc_GI3A_1259_MONOMER.
- 2 H(+) + carbamoyl phosphate(2-) + 2 ADP + phosphate ⇌ NH4(+) + 2 ATP + bicarbonate in the intracellular. R07641 (EC 6.3.4.16, 6.3.5.5), encoded by MetaCyc_GI3A_841_MONOMER or MetaCyc_GI3A_842_MONOMER. KEGG R07641.
- H(+) + 2 H2O + (Z)-phenylacetaldoxime ⇌ NH4(+) + hydrogen peroxide + phenylacetaldehyde in the intracellular. MNXR63068_i, no gene assigned.
- H(+) + H2O + dioxygen + L-phenylalanine ⇌ CO(2) + NH4(+) + hydrogen peroxide + phenylacetaldehyde in the intracellular. MNXR23555_i, no gene assigned.
- H(+) + pyruvate ⇌ CO(2) + acetaldehyde in the intracellular. pyruvate carboxy-lyase (acetaldehyde-forming) (EC 4.1.1.1, 4.1.1.7, 4.1.1.72, 4.1.1.74, 4.1.1.82), no gene assigned. KEGG R00224.
- 2 H2O + acetaldehyde ⇌ hydrogen peroxide + ethanol in the intracellular. MNXR1047_i (EC 1.11.1.6), encoded by MetaCyc_GI3A_592_MONOMER.
- ethanol + phosphate ⇌ ethyl phosphate(2-) + H2O in the intracellular. MNXR23435_i (EC 3.1.3.1), encoded by MetaCyc_GI3A_197_MONOMER.
- nitroethane + dioxygen ⇌ nitrite + acetaldehyde + MNXM9214_i in the intracellular. MNXR19333_i (EC 1.13.12.16), encoded by MetaCyc_GI3A_14_MONOMER.
- 2 acetaldehyde ⇌ acetoin in the intracellular. MNXR24604_i, encoded by MetaCyc_GI3A_886_MONOMER.
- H(+) + pyruvate + acetaldehyde ⇌ acetoin + CO(2) in the intracellular. MNXR24125_i, encoded by MetaCyc_GI3A_544_MONOMER.
- H(+) + 3-methyl-2-oxobutanoate ⇌ CO(2) + isobutyraldehyde in the intracellular. MNXR22886_i (EC 4.1.1.72), encoded by MetaCyc_GI3A_886_MONOMER.
- H(+) + 2-carboxyl-cerotoyl-CoA ⇌ hexacosanoyl-CoA + CO(2) in the intracellular. MNXR64061_i (EC 6.4.1.3), encoded by MetaCyc_GI3A_318_MONOMER.
- H(+) + 4-methyl-2-oxopentanoate + an [apo BCAA dehydrogenase E2 protein] N6-lipoyl-L-lysine ⇌ a [apo BCAA dehydrogenase E2 protein] N6-S-[3-methylbutanoyl]dihydrolipoyl-L-lysine + CO(2) in the intracellular. MNXR61998_i (EC 1.2.4.4), no gene assigned.
- H(+) + a 2(R)-hydroperoxy fatty acid ⇌ CO(2) + H2O + fatty aldehyde in the intracellular. MNXR63219_i, no gene assigned.
- H(+) + N,N-dihydroxy-L-phenylalaninate ⇌ CO(2) + H2O + N-benzylformamide in the intracellular. MNXR21898_i, no gene assigned.
- N-benzylformamide ⇌ (Z)-phenylacetaldoxime in the intracellular. MNXR21897_i, no gene assigned.
- 2 H(+) + 2 dioxygen + 2 NADPH + L-phenylalanine ⇌ CO(2) + 3 H2O + N-benzylformamide + 2 NADP(+) in the intracellular. MNXR22623_i (EC 1.14.13.124), no gene assigned.
- glycine + a [glycine-cleavage complex H protein] N6-lipoyl-L-lysine ⇌ a [glycine-cleavage complex H protein] N6-aminomethyldihydrolipoyl-L-lysine + CO(2) in the intracellular. MNXR20389_i (EC 1.4.4.2), encoded by MetaCyc_GI3A_823_MONOMER.
- a [glycine-cleavage complex H protein] N6-aminomethyldihydrolipoyl-L-lysine + (6S)-5,6,7,8-tetrahydrofolate ⇌ a [glycine-cleavage complex H protein] N6-dihydrolipoyl-L-lysine + NH4(+) + (6R)-5,10-methylenetetrahydrofolate in the intracellular. MNXR20390_i (EC 2.1.2.10), encoded by MetaCyc_GI3A_826_MONOMER.
- H(+) + NADH(2-) + a [glycine-cleavage complex H protein] N6-lipoyl-L-lysine ⇌ a [glycine-cleavage complex H protein] N6-dihydrolipoyl-L-lysine + NAD(+) in the intracellular. MNXR23378_i (EC 1.8.1.4), no gene assigned.
- 2 H2O + L-1-piperideine-6-carboxylate + NAD(+) ⇌ H(+) + NADH(2-) + L-2-aminoadipate in the intracellular. MNXR23091_i (EC 1.2.1.-), encoded by MetaCyc_GI3A_835_MONOMER.
- NADH(2-) + H2O ⇌ (6S)-6beta-hydroxy-1,4,5,6-tetrahydronicotinamide adenine dinucleotide in the intracellular. MNXR22348_i, no gene assigned.
- NADH(2-) + H2O ⇌ (6R)-6beta-hydroxy-1,4,5,6-tetrahydronicotinamide adenine dinucleotide in the intracellular. MNXR22349_i, no gene assigned.
- CoA + 3-methyl-2-oxobutanoate + NAD(+) ⇌ NADH(2-) + CO(2) + isobutyryl-CoA in the intracellular. 3-methyl-2-oxobutanoate:NAD+ oxidoreductase (CoA-mehtylpropanoylating) (EC 1.2.1.25), no gene assigned. KEGG R01210.
- 2 H(+) + urea-1-carboxylate + ADP + phosphate ⇌ urea + CO(2) + H2O + ATP in the intracellular. MNXR11510_i (EC 6.3.4.6), no gene assigned.
- H(+) + CO(2) + reduced ferredoxin ⇌ oxidized ferredoxin + H2O + carbon monoxide in the intracellular. MNXR57132_i (EC 1.2.7.4), no gene assigned.
- CoA + a [methyl-Co(III) corrinoid Fe-S protein] + carbon monoxide ⇌ acetyl-CoA(4-) + a [Co(I) corrinoid Fe-S protein] in the intracellular. MNXR61853_i (EC 2.3.1.169), encoded by MetaCyc_GI3A_848_MONOMER.
- 5-methyltetrahydrofolate(2-) + a [Co(I) corrinoid Fe-S protein] ⇌ (6S)-5,6,7,8-tetrahydrofolate + a [methyl-Co(III) corrinoid Fe-S protein] in the intracellular. MNXR20546_i (EC 2.1.1.258), no gene assigned.
- (6S)-5,6,7,8-tetrahydrofolate + N-formylmethionyl-tRNA(fMet) ⇌ 10-formyltetrahydrofolate(2-) + L-methionyl-tRNA(fMet) in the intracellular. MNXR62026_i (EC 2.1.2.9), encoded by MetaCyc_GI3A_683_MONOMER or MetaCyc_GI3A_2203_MONOMER.
- (6R)-5,10-methylenetetrahydrofolate + H2O ⇌ formaldehyde + (6S)-5,6,7,8-tetrahydrofolate in the intracellular. R09093, no gene assigned. KEGG R09093.
- H(+) + CoA + N-acetylphosphinatothricinate(2-) ⇌ acetyl-CoA(4-) + phosphinothricin(1-) in the intracellular. acetyl-CoA:phosphinothricin N-acetyltransferase (EC 2.3.1.183), encoded by MetaCyc_GI3A_1803_MONOMER. KEGG R08938.
- a biotinylated [BCCP dimer] + malonyl-CoA ⇌ a carboxylated-biotinylated [BCCP dimer] + acetyl-CoA(4-) in the intracellular. MNXR63875_i (EC 6.4.1.2), encoded by MetaCyc_GI3A_165_MONOMER or MetaCyc_GI3A_450_MONOMER.
- CoA + a ribosomal protein-N-acetyl-L-alanine ⇌ acetyl-CoA(4-) + a ribosomal protein-L-alanine in the intracellular. MNXR19372_i (EC 2.3.1.128), encoded by MetaCyc_GI3A_400_MONOMER.
- (R)-dihydrolipoamide + acetyl-CoA(4-) ⇌ CoA + S-acetyldihydrolipoamide in the intracellular. MNXR55828_i (EC 2.3.1.12), encoded by MetaCyc_GI3A_1359_MONOMER.
- CoA + 3-oxohexanoyl-CoA ⇌ acetyl-CoA(4-) + butanoyl-CoA in the intracellular. MNXR62627_i (EC 2.3.1.16), encoded by MetaCyc_GI3A_1342_MONOMER or MetaCyc_GI3A_1978_MONOMER.
- CoA + 3,22-dioxochol-4-en-24-oyl-CoA ⇌ acetyl-CoA(4-) + 3-oxo-23,24-bisnorchol-4-en-22-oyl-CoA in the intracellular. MNXR22325_i (EC 2.3.1.16), encoded by MetaCyc_GI3A_1342_MONOMER or MetaCyc_GI3A_1978_MONOMER.
- CoA + 3-oxo-fatty acyl-CoA(4-) ⇌ acetyl-CoA(4-) + a 2,3,4-saturated fatty acyl CoA in the intracellular. MNXR61995_i (EC 2.3.1.16), encoded by MetaCyc_GI3A_1342_MONOMER or MetaCyc_GI3A_1978_MONOMER.
- CoA + 3-oxodecanoyl-CoA ⇌ acetyl-CoA(4-) + octanoyl-CoA(4-) in the intracellular. MNXR63113_i (EC 2.3.1.16), no gene assigned.
- CoA + 4-hydroxybenzoyl-acetyl-CoA ⇌ acetyl-CoA(4-) + 4-hydroxybenzoyl-CoA(4-) in the intracellular. MNXR21332_i (EC 2.3.1.16), encoded by MetaCyc_GI3A_1342_MONOMER or MetaCyc_GI3A_1978_MONOMER.
- diphosphate(3-) + AMP + octanoyl-CoA(4-) ⇌ CoA + ATP + octanoate in the intracellular. MNXR2041_i (EC 6.2.1.2, 6.2.1.3), no gene assigned.
- acetoacetate + butanoyl-CoA ⇌ butyrate + acetoacetyl-CoA in the intracellular. MNXR61623_i (EC 2.8.3.9), encoded by MetaCyc_GI3A_1462_MONOMER.
- H(+) + isobutyryl-CoA + FAD ⇌ H(+) + FADH2 + methylacrylyl-CoA in the intracellular. MNXR62024_i (EC 1.3.8.-), encoded by MetaCyc_GI3A_930_MONOMER.
- H2O + methylacrylyl-CoA ⇌ 3-hydroxy-2-methylpropanoyl-CoA(4-) in the intracellular. MNXR62029_i (EC 4.2.1.17), encoded by MetaCyc_GI3A_359_MONOMER or MetaCyc_GI3A_780_MONOMER or MetaCyc_GI3A_931_MONOMER or MetaCyc_GI3A_932_MONOMER or MetaCyc_GI3A_1203_MONOMER.
- H(+) + CoA + 3-hydroxy-2-isobutyrate ⇌ 3-hydroxy-2-methylpropanoyl-CoA(4-) + H2O in the intracellular. 3-Hydroxy-2-methylpropanoyl-CoA hydrolase (EC 3.1.2.4), encoded by MetaCyc_GI3A_932_MONOMER. KEGG R03352.
- H(+) + NADH(2-) + lipoamide ⇌ (R)-dihydrolipoamide + NAD(+) in the intracellular. Dihydrolipoamide:NAD+ oxidoreductase (EC 1.8.1.4), encoded by MetaCyc_GI3A_106_MONOMER or MetaCyc_GI3A_795_MONOMER. KEGG R01698.
- NAD(+) ⇌ cyclic ADP-ribose: C15H20N5O13P2 + nicotinamide in the intracellular. RXN-13872, no gene assigned.
- cyclic ADP-ribose: C15H20N5O13P2 + H2O ⇌ ADP-D-ribose + H(+) in the intracellular. RXN-13873, no gene assigned.
- H(+) + NADH(2-) + an [apo BCAA dehydrogenase E2 protein] N6-lipoyl-L-lysine ⇌ an [apo BCAA dehydrogenase E2 protein] N6-dihydrolipoyl-L-lysine + NAD(+) in the intracellular. MNXR22918_i (EC 1.8.1.4), encoded by MetaCyc_GI3A_106_MONOMER or MetaCyc_GI3A_795_MONOMER.
- H(+) + NADH(2-) + a [2-oxoglutarate dehydrogenase E2 protein] N6-lipoyl-L-lysine ⇌ a [2-oxoglutarate dehydrogenase E2 protein] N6-dihydrolipoyl-L-lysine + NAD(+) in the intracellular. MNXR22917_i (EC 1.8.1.4), encoded by MetaCyc_GI3A_106_MONOMER or MetaCyc_GI3A_795_MONOMER.
- H(+) + NADH(2-) + a [lipoyl-carrier protein] N6-lipoyl-L-lysine ⇌ a [lipoyl-carrier protein] N6-dihydrolipoyl-L-lysine + NAD(+) in the intracellular. MNXR61473_i (EC 1.8.1.4), encoded by MetaCyc_GI3A_106_MONOMER or MetaCyc_GI3A_795_MONOMER.
- H2O + [tRNAArg2]-adenosine34 ⇌ NH4(+) + [tRNAArg2]-inosine34 in the intracellular. MNXR24109_i (EC 3.5.4.-), encoded by MetaCyc_GI3A_1532_MONOMER.
- NADPH + a trans-2,trans-4-dienoyl-CoA ⇌ NADP(+) + a trans-3-enoyl-CoA in the intracellular. MNXR22202_i (EC 1.3.1.34), encoded by MetaCyc_GI3A_187_MONOMER.
- H(+) + NADP(+) + a trans-3-enoyl-CoA ⇌ a 2-trans-4-cis-dienoyl-CoA + NADPH in the intracellular. MNXR22954_i (EC 1.3.1.34), encoded by MetaCyc_GI3A_187_MONOMER.
- H(+) + trans-Δ2, cis-Δ4-decadienoyl-CoA + NADPH ⇌ NADP(+) + trans-dec-2-enoyl-CoA in the intracellular. MNXR20300_i (EC 1.3.1.34), encoded by MetaCyc_GI3A_187_MONOMER.
- H(+) + phenylacetaldehyde + NADPH ⇌ 2-phenylethanol + NADP(+) in the intracellular. MNXR13501_i (EC 1.1.1.-, 1.1.1.1, 1.1.1.90), no gene assigned.
- H2O + 2 ferricytochrome c + hydroxylamine ⇌ 5 H(+) + nitrite + 2 a reduced c-type cytochrome in the intracellular. MNXR61976_i (EC 1.7.2.-), no gene assigned.
- (S)-lactate + 2 ferricytochrome c ⇌ 2 a reduced c-type cytochrome + pyruvate in the intracellular. MNXR61999_i (EC 1.1.2.3), encoded by MetaCyc_GI3A_1697_MONOMER.
- a reduced c-type cytochrome + an oxidized cytochrome c554 ⇌ a reduced cytochrome c554 + ferricytochrome c in the intracellular. MNXR63084_i, no gene assigned.
- 2 H2O + 4 ferricytochrome c ⇌ 4 a reduced c-type cytochrome + dioxygen in the intracellular. MNXR61914_i (EC 1.9.3.1), encoded by MetaCyc_GI3A_802_MONOMER or MetaCyc_GI3A_803_MONOMER or MetaCyc_GI3A_804_MONOMER or MetaCyc_GI3A_805_MONOMER.
- 5,6,7,8-tetrahydrobiopterin + dioxygen + L-phenylalanine ⇌ 4a-hydroxytetrahydrobiopterin + L-tyrosine zwitterion in the intracellular. L-phenylalanine,tetrahydrobiopterin:oxygen oxidoreductase(4-hydroxylating) (EC 1.14.16.1), no gene assigned. KEGG R07211.
- 2-iminoacetate + C15815 + L-tyrosine zwitterion ⇌ 4-methyl-5-(2-phosphonatooxyethyl)thiazole(2-) in the intracellular. R07465, encoded by Psyc_0224. KEGG R07465.
- 4-methyl-5-(2-phosphonatooxyethyl)thiazole(2-) ⇌ C15815 + 1-deoxy-D-xylulose 5-phosphate(2-) + L-tyrosine zwitterion in the intracellular. R07464, encoded by Psyc_0224. KEGG R07464.
- 2 H(+) + 2 superoxide ⇌ hydrogen peroxide + dioxygen in the intracellular. superoxide:superoxide oxidoreductase (EC 1.15.1.1), encoded by MetaCyc_GI3A_1983_MONOMER. KEGG R00275.
- 2 Fe(2+) + 2 dioxygen ⇌ 2 Fe(3+) + 2 superoxide in the intracellular. MNXR22215_i, no gene assigned.
- H(+) + Fe(2+) + hydrogen peroxide ⇌ Fe(3+) + H2O + hydroxyl in the intracellular. MNXR62621_i, no gene assigned.
- H(+) + 8-oxo-dGTP ⇌ dGTP(3-) + hydroxyl in the intracellular. MNXR62372_i, no gene assigned.
- H(+) + 8-oxo-GTP ⇌ GTP + hydroxyl in the intracellular. MNXR62371_i, no gene assigned.
- pyruvate + 2-Hydroxyethyl-ThPP ⇌ H(+) + 2-acetyllactate + Thiamine diphosphate in the intracellular. 2-Acetolactate pyruvate-lyase (carboxylating) (EC 2.2.1.6), encoded by Psyc_0527 or Psyc_0528. KEGG R03050, R04672.
- pyruvate + an electron-transfer-related quinol ⇌ an electron-transfer-related quinone + (R)-lactate in the intracellular. MNXR49244_i (EC 1.1.5.-), no gene assigned.
- pyruvate + hydroxylamine ⇌ H2O + pyruvate oxime in the intracellular. MNXR22557_i, no gene assigned.
- 2 a biotinylated [BCCP monomer] ⇌ a biotinylated [BCCP dimer] in the intracellular. MNXR22800_i, no gene assigned.
- succinate(2-) + a menaquinone ⇌ a menaquinol + fumarate(2-) in the intracellular. MNXR52112_i (EC 1.3.5.4), encoded by MetaCyc_GI3A_102_MONOMER.
- protoporphyrinogen(2-) + 3 a menaquinone ⇌ 3 a menaquinol + Protoporphyrin in the intracellular. MNXR63934_i (EC 1.3.5.3), no gene assigned.
- a menaquinol + oxaloacetate ⇌ a menaquinone + (S)-malate in the intracellular. MNXR52452_i (EC 1.1.5.4), no gene assigned.
- L-canavanine + fumarate(2-) ⇌ canavaninosuccinate in the intracellular. MNXR22505_i (EC 4.3.2.1), encoded by MetaCyc_GI3A_90_MONOMER.
- 3-oxo monocarboxylic acid + succinyl-CoA ⇌ 3-oxo-fatty acyl-CoA(4-) + succinate(2-) in the intracellular. MNXR61630_i (EC 2.8.3.5), encoded by MetaCyc_GI3A_1463_MONOMER.
- CoA + O-succinyl-L-homoserinate(1-) ⇌ L-homoserine zwitterion + succinyl-CoA in the intracellular. MNXR61980_i (EC 2.3.1.46), no gene assigned.
- phytenate: C20H37O2 + ATP + CoA ⇌ phytenoyl-CoA: C41H68N7O17P3S + AMP + diphosphate(3-) in the intracellular. RXN66-480, encoded by MetaCyc_GI3A_1910_MONOMER or MetaCyc_GI3A_1911_MONOMER.